Model Exported from COBRA Toolbox (emilpaulitz/PCM): MetaCyc:tetrahydrofolate biosynthesis II
Organism: an organism or community that the file does not name
5 reactions and 11 genes.

1. 7,8-dihydroneopterin 3'-triphosphate diphosphohydrolase (R04638), EC 3.6.1.67
   H2O, water + 7,8-Dihydroneopterin 3'-triphosphate -> Diphosphate, Pyrophosphate + 3 H+, proton + Dihydroneopterin phosphate  (chloroplast)
   Genes: Potri.008G114300 or Potri.008G114400 or Potri.010G131700
   Note: Evidence and GPR from Uniprot or BRENDA

2. chorismate:L-glutamine aminotransferase; 2.6.1.85 (R01716)
   Glutamine + H+, proton + Chorismate -> Glutamate + 4-Amino-4-deoxychorismate  (chloroplast)

3. 4-amino-4-deoxychorismate pyruvate-lyase; 4.1.3.38 (R05553)
   4-Amino-4-deoxychorismate -> Pyruvate + H+, proton + 4-Aminobenzoate; p-ABA  (chloroplast)
   Genes: (At1g24807 and At2g29690 and At3g55870 and (lcl_NC_035440.2_prot_XP_021977506.1_1913 or lcl_NC_035440.2_prot_XP_021977507.1_1914)) or ((lcl_NC_035440.2_prot_XP_021977506.1_1913 or lcl_NC_035440.2_prot_XP_021977507.1_1914) and At2g29690 and At3g55870 and (lcl_NC_035440.2_prot_XP_021977506.1_1913 or lcl_NC_035440.2_prot_XP_021977507.1_1914)) or (At1g25220 and At2g29690 and At3g55870 and (lcl_NC_035440.2_prot_XP_021977506.1_1913 or lcl_NC_035440.2_prot_XP_021977507.1_1914)) or (At1g24807 and At2g29690 and At5g05730 and (lcl_NC_035440.2_prot_XP_021977506.1_1913 or lcl_NC_035440.2_prot_XP_021977507.1_1914)) or ((lcl_NC_035440.2_prot_XP_021977506.1_1913 or lcl_NC_035440.2_prot_XP_021977507.1_1914) and At2g29690 and At5g05730 and (lcl_NC_035440.2_prot_XP_021977506.1_1913 or lcl_NC_035440.2_prot_XP_021977507.1_1914)) or (At1g25220 and At2g29690 and At5g05730 and (lcl_NC_035440.2_prot_XP_021977506.1_1913 or lcl_NC_035440.2_prot_XP_021977507.1_1914))

4. (7,8-dihydropterin-6-yl)methyl diphosphate:4-aminobenzoate 2-amino-4-hydroxy-7,8-dihydropteridine-6-methenyltransferase (R03067), EC 2.5.1.15
   4-Aminobenzoate; p-ABA + 6-Hydroxymethyl-7,8-dihydropterin diphosphate -> Diphosphate, Pyrophosphate + 3 H+, proton + Dihydropteroate  (chloroplast)
   Note: Evidence and GPR from Uniprot or BRENDA

5. 7,8-dihydroneopterin glycolaldehyde-lyase [6-(hydroxymethyl)-7,8-dihydropterin-forming] (R03504), EC 4.1.2.25
   7,8-Dihydroneopterin -> 6-(Hydroxymethyl)-7,8-dihydropterin + Glycolaldehyde  (chloroplast)
   Genes: Potri.016G067200
   Note: Evidence and GPR from Uniprot or BRENDA